One subsystem of GCF_001406695.1 (pascalaldo/bigg_models_data), a genome-scale metabolic model of an organism or community that the file does not name: 25 reactions and 22 genes.
The model file names no subsystems; reactions are grouped by the subsystem or pathway that their identifiers have in BiGG, VMH, KEGG or MetaCyc, so a group may be only a fragment of its pathway.

reaction | equation | compartment | EC | gene rule | PMID
Aminobutyraldehyde dehydrogenase | 4-Aminobutanal + H2O + Nicotinamide adenine dinucleotide => 4-Aminobutanoate + 2 H+ + Nicotinamide adenine dinucleotide - reduced | cytosol | 1.2.1.-, 1.2.1.19, 1.2.1.3 | CLOINNGCF_001406695_17510 | -
Acetylornithine deacetylase | N2-Acetyl-L-ornithine + H2O => Acetate + Ornithine | cytosol | 3.5.1.14, 3.5.1.16 | CLOINNGCF_001406695_05455 | -
Ornithine carbamoyltransferase | Carbamoyl phosphate + Ornithine <=> L-Citrulline + H+ + Phosphate | cytosol | 2.1.3.3 | CLOINNGCF_001406695_12670 | -
Argininosuccinate synthase | L-Aspartate + ATP + L-Citrulline => AMP + N(omega)-(L-Arginino)succinate + H+ + Diphosphate | cytosol | 6.3.4.5 | CLOINNGCF_001406695_12640 | -
Argininosuccinate lyase | N(omega)-(L-Arginino)succinate <=> L-Arginine + Fumarate | cytosol | 4.3.2.1 | CLOINNGCF_001406695_12645 | -
Ornithine cyclodeaminase | Ornithine <=> Ammonium + L-Proline | cytosol | 4.3.1.12 | - | -
PROR | L-Proline <=> D-Proline + H+ | cytosol | - | CLOINNGCF_001406695_11360 | -
Acetylornithine transaminase | N2-Acetyl-L-ornithine + 2-Oxoglutarate <=> N-Acetyl-L-glutamate 5-semialdehyde + L-Glutamate | cytosol | 2.6.1.11 | CLOINNGCF_001406695_12665 | -
N-acetyl-g-glutamyl-phosphate reductase | N-Acetyl-L-glutamate 5-semialdehyde + Nicotinamide adenine dinucleotide phosphate + Phosphate <=> N-Acetyl-L-glutamyl 5-phosphate + H+ + Nicotinamide adenine dinucleotide phosphate - reduced | cytosol | 1.2.1.38 | CLOINNGCF_001406695_12650 | -
N-acetylglutamate synthase | Acetyl-CoA + L-Glutamate => N-Acetyl-L-glutamate + Coenzyme A + H+ | cytosol | 2.3.1.1 | CLOINNGCF_001406695_12655 | -
Acetylglutamate kinase | N-Acetyl-L-glutamate + ATP => N-Acetyl-L-glutamyl 5-phosphate + ADP | cytosol | 2.7.2.8 | CLOINNGCF_001406695_12660 | -
Glutamate 5-kinase | ATP + L-Glutamate => ADP + L-Glutamate 5-phosphate | cytosol | 2.7.2.11 | CLOINNGCF_001406695_18145 | -
Glutamate-5-semialdehyde dehydrogenase | L-Glutamate 5-phosphate + H+ + Nicotinamide adenine dinucleotide phosphate - reduced => L-Glutamate 5-semialdehyde + Nicotinamide adenine dinucleotide phosphate + Phosphate | cytosol | 1.2.1.41 | CLOINNGCF_001406695_18150 | -
L-glutamate 5-semialdehyde dehydratase (spontaneous) | L-Glutamate 5-semialdehyde => 1-Pyrroline-5-carboxylate + H2O + H+ | cytosol | - | none (spontaneous) | -
Pyrroline-5-carboxylate reductase | 1-Pyrroline-5-carboxylate + 2 H+ + Nicotinamide adenine dinucleotide phosphate - reduced => Nicotinamide adenine dinucleotide phosphate + L-Proline | cytosol | 1.5.1.2 | CLOINNGCF_001406695_01295 or CLOINNGCF_001406695_18105 | -
Pyrroline-5-carboxylate reductase(nadh) | 1-Pyrroline-5-carboxylate + 2 H+ + Nicotinamide adenine dinucleotide - reduced => Nicotinamide adenine dinucleotide + L-Proline | cytosol | 1.5.1.2, 1.5.99.8 | CLOINNGCF_001406695_01295 or CLOINNGCF_001406695_18105 | -
Adenosylmethionine decarboxylase | S-Adenosyl-L-methionine + H+ => S-Adenosylmethioninamine + CO2 | cytosol | 4.1.1.50 | - | -
Spermidine synthase | S-Adenosylmethioninamine + Putrescine => 5-Methylthioadenosine + H+ + Spermidine | cytosol | 2.5.1.16 | - | -
Methylthioadenosine nucleosidase | 5-Methylthioadenosine + H2O => 5-Methylthio-D-ribose + Adenine | cytosol | 3.2.2.16, 3.2.2.9 | CLOINNGCF_001406695_08055 or CLOINNGCF_001406695_11815 | -
5-methylthioribose kinase | 5-Methylthio-D-ribose + ATP => 5-Methylthio-5-deoxy-D-ribose 1-phosphate + ADP + H+ | cytosol | 2.7.1.100 | CLOINNGCF_001406695_14995 | -
5-methylthioribose-1-phosphate isomerase | 5-Methylthio-5-deoxy-D-ribose 1-phosphate <=> 5-Methylthio-5-deoxy-D-ribulose 1-phosphate | cytosol | 5.3.1.23 | CLOINNGCF_001406695_14990 | -
Aminopeptidase (pro-gly) | H2O + L-Prolinylglycine => Glycine + L-Proline | cytosol | - | CLOINNGCF_001406695_16450 | -
Carbamoyl-phosphate synthase (glutamine-hydrolysing) | 2 ATP + L-Glutamine + H2O + Bicarbonate => 2 ADP + Carbamoyl phosphate + L-Glutamate + 2 H+ + Phosphate | cytosol | 6.3.5.5 | CLOINNGCF_001406695_12635 or (CLOINNGCF_001406695_12345 and CLOINNGCF_001406695_12350) | -
L hydroxyproline reductase  NADP | L 1 Pyrroline 3 hydroxy 5 carboxylate + 2 H+ + Nicotinamide adenine dinucleotide phosphate - reduced <=> Trans 4 Hydroxy L proline + Nicotinamide adenine dinucleotide phosphate | cytosol | 1.5.1.12, 1.5.1.2 | CLOINNGCF_001406695_01295 | -
Trans-4-Hydroxy-L-proline:NAD+ 5-oxidoreductase Arginine and proline metabolism EC:1.5.1.2 | Trans 4 Hydroxy L proline + Nicotinamide adenine dinucleotide <=> L 1 Pyrroline 3 hydroxy 5 carboxylate + 2 H+ + Nicotinamide adenine dinucleotide - reduced | cytosol | 1.5.1.12, 1.5.1.2 | CLOINNGCF_001406695_01295 | -

Subsystem: Arginine and proline metabolism